AGORA2 Staphylococcus aureus subsp aureus IS 111: Phenylalanine metabolism
Organism: Staphylococcus aureus subsp aureus IS 111
11 reactions and 12 genes.

- D-Erythrose 4-phosphate + H2O + Phosphoenolpyruvate -> 2-Dehydro-3-deoxy-D-arabino-heptonate 7-phosphate + phosphate in the cytosol. 3-deoxy-D-arabino-heptulosonate 7-phosphate synthetase (EC 4.1.2.15), encoded by IS111_RS13180 and unknown genes. MetaNetX MNXR1486.
- 2-Dehydro-3-deoxy-D-arabino-heptonate 7-phosphate -> 3-Dehydroquinate + phosphate in the cytosol. 3-dehydroquinate synthase (EC 4.2.3.4), encoded by IS111_RS13820. MetaNetX MNXR1594.
- 3-Dehydroquinate -> 3-Dehydroshikimate + H2O in the cytosol. 3-dehydroquinate dehydratase, irreversible (EC 4.2.1.10), encoded by IS111_RS10460. MetaNetX MNXR55233.
- 3-Dehydroshikimate + H+ + NADPH <-> NADP+ + Shikimate in the cytosol. shikimate dehydrogenase (EC 1.1.1.25), encoded by IS111_RS11365. MetaNetX MNXR55917.
- ATP + Shikimate -> ADP + H+ + Shikimate 5-phosphate in the cytosol. shikimate kinase (EC 2.7.1.71), encoded by 904782.3.620_1.peg. MetaNetX MNXR4842.
- Phosphoenolpyruvate + Shikimate 5-phosphate <-> 5-O-(1-Carboxyvinyl)-3-phosphoshikimate + phosphate in the cytosol. 3-phosphoshikimate 1-carboxyvinyltransferase (EC 2.5.1.19), encoded by 904782.3.1673.peg. MetaNetX MNXR4464.
- 5-O-(1-Carboxyvinyl)-3-phosphoshikimate -> chorismate + phosphate in the cytosol. chorismate synthase (EC 4.2.3.5), encoded by 904782.3.1847_9.peg. MetaNetX MNXR1160.
- chorismate -> Prephenate in the cytosol. chorismate mutase (EC 5.4.99.5), encoded by 904782.3.1732_10.peg. MetaNetX MNXR1159.
- L-Arogenate + Oxaloacetate <-> L-aspartate + Prephenate in the cytosol. L-arogenate:2-oxoglutarate aminotransferase (EC 2.6.1.57), encoded by 904782.3.1493_21.peg or 904782.3.2035_21.peg or 904782.3.2149_17.peg. MetaNetX MNXR8691.
- H+ + Prephenate -> CO2 + H2O + keto-phenylpyruvate in the cytosol. prephenate dehydratase (EC 4.2.1.51), encoded by 904782.3.2057_13.peg. MetaNetX MNXR4404.
- 2-Oxoglutarate + L-phenylalanine <-> L-glutamate + keto-phenylpyruvate in the cytosol. Phenylalanine Transaminase (EC 2.6.1.1, 2.6.1.42, 2.6.1.5, 2.6.1.57, 2.6.1.58, 2.6.1.9), encoded by 904782.3.1493_21.peg or 904782.3.2035_21.peg or 904782.3.2149_17.peg. Rhea 25155; KEGG R00694; MetaNetX MNXR102631.

Genes: 904782.3.1732_10.peg, 904782.3.1847_9.peg, IS111_RS13180, IS111_RS13820, IS111_RS10460, 904782.3.1493_21.peg, 904782.3.2035_21.peg, 904782.3.2149_17.peg, 904782.3.2057_13.peg, 904782.3.1673.peg, IS111_RS11365, 904782.3.620_1.peg